One subsystem of AGORA2 Burkholderia cenocepacia PC184, a genome-scale metabolic model of Burkholderia cenocepacia PC184, version 2.01: 197 reactions and 78 genes (part 1 of 2).

1. 2-Acetyl-1-alkyl-sn-glycerol acetylhydrolase
   1-Alkyl-2-acetyl-sn-glycerol + H2O <=> 1-Alkyl-sn-glycerol + Acetate + H+  (cytosol)
   Genes: BCPG_RS19560

2. 2-Acyl-1-(1-alkenyl)-sn-glycero-3-phosphate hydrolase
   2-Acyl-1-(1-Alkenyl)-Sn-Glycero-3-Phosphate + H2O <=> 1-Alkenyl-2-acylglycerol + 2 H+ + phosphate  (cytosol)
   Genes: WP_006476462.1

3. CDPcholine:1-alkenyl-2-acylglycerol cholinephosphotransferase
   1-Alkenyl-2-acylglycerol + CDPcholine <=> Choline plasmalogen + CMP + H+  (cytosol)
   Genes: WP_006478096.1

4. Acetyl-CoA:1-alkyl-sn-glycero-3-phosphate 2-O-acetyltransferase
   1-alkyl-sn-glycerol 3-phosphate(1-) + Acetyl-CoA + H+ <=> 2-Acetyl-1-alkyl-sn-glycero-3-phosphate + CoA  (cytosol)
   Genes: WP_006476438.1 or BCPG_RS03110

5. 14-methyl-hexa-decanoyl-ACP[acyl-carrier-protein] transferase, EC 2.3.1.180
   14-methyl-hexa-decanoyl-ACP + CoA <=> acyl carrier protein + fa12coa,Anteiso-C17:0 CoA Anteisoheptadecanoyl-CoA  (cytosol)
   Genes: WP_012328149.1 or BCPG_RS03510
   MetaNetX MNXR53361

6. 2-methylbutanoyl-CoA[acyl-carrier-protein] transferase, EC 2.3.1.180
   2-methylbutanoyl-CoA(4-) + acyl carrier protein <=> 2-methylbutanoyl-ACP,2-methylbutyryl-ACP + CoA  (cytosol)
   Genes: BCPG_RS03510 or WP_012328149.1
   MetaNetX MNXR53357

7. 12-methyl-tetra-decanoyl-ACP[acyl-carrier-protein] transferase, EC 2.3.1.180
   12-methyl-tetra-decanoyl-ACP + CoA <=> acyl carrier protein + fa4coa,Anteiso-C15:0 CoA Anteisopentadecanoyl-CoA  (cytosol)
   Genes: WP_012328149.1 or BCPG_RS03510
   MetaNetX MNXR53360

8. 2-methylpropionyl-CoA[acyl-carrier-protein] transferase, EC 2.3.1.180
   acyl carrier protein + isobutyryl-CoA(4-) <=> 2-methylpropionyl-ACP,isobutyryl-ACP + CoA  (cytosol)
   Genes: BCPG_RS03510 or WP_012328149.1
   MetaNetX MNXR53359

9. 14-methyl-pentadecanoyl-ACP[acyl-carrier-protein] transferase, EC 2.3.1.180
   14-methyl-pentadecanoyl-ACP + CoA <=> acyl carrier protein + fa6coa,Iso-C16:0 CoA Isohexadecanoyl-CoA  (cytosol)
   Genes: WP_012328149.1 or BCPG_RS03510
   MetaNetX MNXR53365

10. 15-methyl-hexa-decanoyl-ACP[acyl-carrier-protein] transferase, EC 2.3.1.180
   15-methyl-hexa-decanoyl-ACP + CoA <=> acyl carrier protein + fa11coa, Iso-C17:0 CoA Isoheptadecanoyl-CoA  (cytosol)
   Genes: WP_012328149.1 or BCPG_RS03510
   MetaNetX MNXR53363

11. 13-methyl-tetra-decanoyl-ACP[acyl-carrier-protein] transferase, EC 2.3.1.180
   13-methyl-tetra-decanoyl-ACP + CoA <=> acyl carrier protein + fa3coa,Iso-C15:0 CoA Isopentadecanoyl-CoA  (cytosol)
   Genes: BCPG_RS03510 or WP_012328149.1
   MetaNetX MNXR53362

12. 12-methyl-tridecanoyl-ACP[acyl-carrier-protein] transferase, EC 2.3.1.180
   12-methyl-tridecanoyl-ACP + CoA <=> acyl carrier protein + fa1coa,Iso-C14:0 CoA Isotetradecanoyl-CoA  (cytosol)
   Genes: BCPG_RS03510 or WP_012328149.1
   MetaNetX MNXR53364

13. 3-methylbutanoyl-CoA[acyl-carrier-protein] transferase, EC 2.3.1.180
   acyl carrier protein + Isovaleryl-CoA <=> 3-methylbutanoyl-ACP,isovaleryl-ACP + CoA  (cytosol)
   Genes: BCPG_RS03510 or WP_012328149.1
   MetaNetX MNXR53358

14. hexadecanoyl-ACP[acyl-carrier-protein] transferase, EC 2.3.1.180
   CoA + Palmitoyl-ACP (n-C16:0ACP) <=> acyl carrier protein + Palmitoyl-CoA (n-C16:0CoA)  (cytosol)
   Genes: BCPG_RS03510 or WP_012328149.1
   MetaNetX MNXR78083

15. stearyl-ACP[acyl-carrier-protein] transferase, EC 2.3.1.180
   CoA + Octadecanoyl-ACP (n-C18:0ACP) <=> acyl carrier protein + Stearoyl-CoA (n-C18:0CoA)  (cytosol)
   Genes: WP_012328149.1 or BCPG_RS03510
   MetaNetX MNXR53368

16. tetradecanoyl-ACP[acyl-carrier-protein] transferase, EC 2.3.1.180
   CoA + Myristoyl-ACP (n-C14:0ACP) <=> acyl carrier protein + Tetradecanoyl-CoA (n-C14:0CoA)  (cytosol)
   Genes: WP_012328149.1 or BCPG_RS03510
   MetaNetX MNXR53366

17. myristoyl-1-acylglycerol-3-phosphate O-acyltransferase, EC 2.3.1.51
   1-tetradecanoyl-sn-glycerol 3-phosphate + Tetradecanoyl-CoA (n-C14:0CoA) => CoA + 1,2-ditetradecanoyl-sn-glycerol 3-phosphate  (cytosol)
   Genes: WP_006477865.1 or BCPG_RS04815 or BCPG_RS02195
   MetaNetX MNXR94333

18. CDP-diacylglycerol synthetase (n-C14:0), EC 2.7.7.41
   CTP + H+ + 1,2-ditetradecanoyl-sn-glycerol 3-phosphate => CDP-1,2-ditetradecanoylglycerol + Diphosphate  (cytosol)
   Genes: BCPG_RS02200 or BCPG_RS14550 or WP_006478495.1 or WP_006476267.1
   MetaNetX MNXR82152

19. Phosphatidylglycerol synthase (n-C14:0), EC 2.7.8.5
   CDP-1,2-ditetradecanoylglycerol + Glycerol 3-phosphate => CMP + H+ + Phosphatidylglycerophosphate (ditetradecanoyl, n-C14:0)  (cytosol)
   Genes: WP_011544951.1 or BCPG_RS02185 or BCPG_RS03400
   MetaNetX MNXR69693

20. phosphatidylglycerol phosphate phosphatase (n-C14:0), EC 3.1.3.27
   H2O + Phosphatidylglycerophosphate (ditetradecanoyl, n-C14:0) => Phosphatidylglycerol (ditetradecanoyl, n-C14:0) + phosphate  (cytosol)
   Genes: WP_006476949.1 or BCPG_RS05960
   MetaNetX MNXR94243

21. myristoyl-cardiolipin synthase, EC 2.7.8.-
   2 Phosphatidylglycerol (ditetradecanoyl, n-C14:0) <=> cardiolipin (tetratetradecanoyl, n-C14:0) + Glycerol  (cytosol)
   Genes: BCPG_RS10960 or BCPG_RS10820 or BCPG_RS14450 or BCPG_RS19415
   MetaNetX MNXR94338

22. palmitoyl-cardiolipin synthase, EC 2.7.8.-
   2 Phosphatidylglycerol (dihexadecanoyl, n-C16:0) <=> cardiolipin (tetrahexadecanoyl, n-C16:0) + Glycerol  (cytosol)
   Genes: BCPG_RS14450 or BCPG_RS10820 or BCPG_RS19415 or BCPG_RS10960
   MetaNetX MNXR80553

23. stearoyl-cardiolipin synthase, EC 2.7.8.-
   2 Phosphatidylglycerol (dioctadecanoyl, n-C18:0) <=> cardiolipin (tetraoctadecanoyl, n-C18:0) + Glycerol  (cytosol)
   Genes: BCPG_RS10820 or BCPG_RS14450 or BCPG_RS19415 or BCPG_RS10960
   MetaNetX MNXR80555

24. anteisopentadecanoyl-cardiolipin synthase, EC 2.7.8.-
   2 Phosphatidylglycerol (12-methyl-tetradecanoyl, anteiso-C15) <=> cardiolipin (12-methyl-tetradecanoyl, anteiso-C15) + Glycerol  (cytosol)
   Genes: BCPG_RS10960 or BCPG_RS19415 or BCPG_RS10820 or BCPG_RS14450
   MetaNetX MNXR80560

25. anteisoheptadecanoyl-cardiolipin synthase, EC 2.7.8.-
   2 Phosphatidylglycerol (14-methyl-hexadecanoyl, anteiso-C17) <=> cardiolipin (14-methyl-hexadecanoyl, anteiso-C17) + Glycerol  (cytosol)
   Genes: BCPG_RS14450 or BCPG_RS10820 or BCPG_RS19415 or BCPG_RS10960
   MetaNetX MNXR80557

26. isotetradecanoyl-cardiolipin synthase, EC 2.7.8.-
   2 Phosphatidylglycerol (12-methyltridecanoyl, iso-C14) <=> cardiolipin (12-methyl-tridecanoyl, iso-C14) + Glycerol  (cytosol)
   Genes: BCPG_RS10960 or BCPG_RS10820 or BCPG_RS14450 or BCPG_RS19415
   MetaNetX MNXR80558

27. isopentadecanoyl-cardiolipin synthase, EC 2.7.8.-
   2 Phosphatidylglycerol (13-methyltetradecanoyl, iso-C15) <=> cardiolipin (13-methyl-tetradecanoyl, iso-C15) + Glycerol  (cytosol)
   Genes: BCPG_RS10820 or BCPG_RS14450 or BCPG_RS19415 or BCPG_RS10960
   MetaNetX MNXR80559

28. isohexadecanoyl-cardiolipin synthase, EC 2.7.8.-
   2 Phosphatidylglycerol (14-methylpentadecanoyl, iso-C16) <=> cardiolipin (14-methyl-pentadecanoyl, iso-C16) + Glycerol  (cytosol)
   Genes: BCPG_RS19415 or BCPG_RS14450 or BCPG_RS10820 or BCPG_RS10960
   MetaNetX MNXR80561

29. isoheptadecanoyl-cardiolipin synthase, EC 2.7.8.-
   2 Phosphatidylglycerol (15-methyl-hexadecanoyl, iso-C17) <=> cardiolipin (15-methyl-hexadecanoyl, iso-C17) + Glycerol  (cytosol)
   Genes: BCPG_RS10960 or BCPG_RS19415 or BCPG_RS14450 or BCPG_RS10820
   MetaNetX MNXR80556

30. Glycerol Kinase, EC 2.7.1.30
   ATP + Glycerol => ADP + Glycerol 3-phosphate + H+  (cytosol)
   Genes: BCPG_RS20555 or WL90_RS24600 or WP_023476264.1 or BCPG_RS11175
   Rhea 21647; KEGG R00847; MetaNetX MNXR100348

31. glycerol-3-phosphate acyltransferase (C12:0), EC 2.3.1.15
   Dodecanoyl-ACP (n-C12:0ACP) + Glycerol 3-phosphate => 1-acyl-sn-glycerol 3-phosphate(2-) + acyl carrier protein  (cytosol)
   Genes: WP_006478012.1 or (BCPG_RS11785 and BCPG_RS03520)
   MetaNetX MNXR55513

32. 1-tetradecanoyl-sn-glycerol 3-phosphate O-acyltransferase (n-C12:0), EC 2.3.1.51
   1-acyl-sn-glycerol 3-phosphate(2-) + Dodecanoyl-ACP (n-C12:0ACP) => acyl carrier protein + 1,2-didodecanoyl-sn-glycerol 3-phosphate  (cytosol)
   Genes: BCPG_RS04815 or WP_006477865.1 or BCPG_RS02195
   MetaNetX MNXR68311

33. CDP-diacylglycerol synthetase (n-C12:0), EC 2.7.7.41
   CTP + H+ + 1,2-didodecanoyl-sn-glycerol 3-phosphate => CDP-1,2-didodecanoylglycerol + Diphosphate  (cytosol)
   Genes: BCPG_RS02200 or BCPG_RS14550 or WP_006478495.1 or WP_006476267.1
   MetaNetX MNXR68647

34. Phosphatidylglycerol synthase (n-C12:0), EC 2.7.8.5
   CDP-1,2-didodecanoylglycerol + Glycerol 3-phosphate => CMP + H+ + Phosphatidylglycerophosphate (didodecanoyl, n-C12:0)  (cytosol)
   Genes: WP_011544951.1 or BCPG_RS02185 or BCPG_RS03400
   MetaNetX MNXR69692

35. phosphatidylglycerol phosphate phosphatase (n-C14:0), EC 3.1.3.27
   H2O + Phosphatidylglycerophosphate (didodecanoyl, n-C12:0) => Phosphatidylglycerol (didodecanoyl, n-C12:0) + phosphate  (cytosol)
   Genes: BCPG_RS05960 or WP_006476949.1
   MetaNetX MNXR69680

36. Phosphatidylserine syntase (n-C12:0), EC 2.7.8.8
   CDP-1,2-didodecanoylglycerol + L-serine => CMP + H+ + phosphatidylserine (didodecanoyl, n-C12:0)  (cytosol)
   Genes: BCPG_RS13270 or WP_006478254.1
   MetaNetX MNXR69812

37. Phosphatidylserine decarboxylase (n-C12:0), EC 4.1.1.65
   H+ + phosphatidylserine (didodecanoyl, n-C12:0) => CO2 + phosphatidylethanolamine (didodecanoyl, n-C12:0)  (cytosol)
   Genes: BCPG_RS13265
   MetaNetX MNXR84034

38. Lysophospholipase L1 (2-acylglycerophosphotidate, n-C12:0), EC 3.1.1.5
   1-acyl-sn-glycerol 3-phosphate(2-) + H2O => laurate + Glycerol 3-phosphate + H+  (cytosol)
   Genes: BCPG_RS03830
   MetaNetX MNXR3269

39. glycerol-3-phosphate acyltransferase (C14:0), EC 2.3.1.15
   Glycerol 3-phosphate + Myristoyl-ACP (n-C14:0ACP) => 1-tetradecanoyl-sn-glycerol 3-phosphate + acyl carrier protein  (cytosol)
   Genes: WP_006478012.1 or (BCPG_RS03520 and BCPG_RS11785)
   MetaNetX MNXR69065

40. 1-tetradecanoyl-sn-glycerol 3-phosphate O-acyltransferase (n-C14:0), EC 2.3.1.51
   1-tetradecanoyl-sn-glycerol 3-phosphate + Myristoyl-ACP (n-C14:0ACP) => acyl carrier protein + 1,2-ditetradecanoyl-sn-glycerol 3-phosphate  (cytosol)
   Genes: BCPG_RS04815 or WP_006477865.1 or BCPG_RS02195
   MetaNetX MNXR81582

41. Lysophospholipase L1 (2-acylglycerophosphotidate, n-C14:0), EC 3.1.1.5
   1-tetradecanoyl-sn-glycerol 3-phosphate + H2O => Glycerol 3-phosphate + H+ + tetradecanoate (n-C14:0)  (cytosol)
   Genes: BCPG_RS03830
   MetaNetX MNXR3270

42. glycerol-3-phosphate acyltransferase (C14:1), EC 2.3.1.15
   Glycerol 3-phosphate + cis-tetradec-7-enoyl-[acyl-carrier protein] (n-C14:1) => 1-tetradec-7-enoyl-sn-glycerol 3-phosphate + acyl carrier protein  (cytosol)
   Genes: WP_006478012.1 or (BCPG_RS11785 and BCPG_RS03520)
   MetaNetX MNXR69066

43. 1-tetradec-7-enoyl-sn-glycerol 3-phosphate O-acyltransferase (n-C14:1), EC 2.3.1.51
   1-tetradec-7-enoyl-sn-glycerol 3-phosphate + cis-tetradec-7-enoyl-[acyl-carrier protein] (n-C14:1) => acyl carrier protein + 1,2-ditetradec-7-enoyl-sn-glycerol 3-phosphate  (cytosol)
   Genes: BCPG_RS04815 or WP_006477865.1 or BCPG_RS02195
   MetaNetX MNXR68313

44. CDP-diacylglycerol synthetase (n-C14:1), EC 2.7.7.41
   CTP + H+ + 1,2-ditetradec-7-enoyl-sn-glycerol 3-phosphate => CDP-1,2-ditetradec-7-enoylglycerol + Diphosphate  (cytosol)
   Genes: BCPG_RS02200 or BCPG_RS14550 or WP_006478495.1 or WP_006476267.1
   MetaNetX MNXR68649

45. Phosphatidylglycerol synthase (n-C14:1), EC 2.7.8.5
   CDP-1,2-ditetradec-7-enoylglycerol + Glycerol 3-phosphate => CMP + H+ + Phosphatidylglycerophosphate (ditetradec-7-enoyl, n-C14:1)  (cytosol)
   Genes: BCPG_RS03400 or WP_011544951.1 or BCPG_RS02185
   MetaNetX MNXR69694

46. phosphatidylglycerol phosphate phosphatase (n-C14:1), EC 3.1.3.27
   H2O + Phosphatidylglycerophosphate (ditetradec-7-enoyl, n-C14:1) => Phosphatidylglycerol (ditetradec-7-enoyl, n-C14:1) + phosphate  (cytosol)
   Genes: BCPG_RS05960 or WP_006476949.1
   MetaNetX MNXR94244

47. Phosphatidylserine syntase (n-C14:1), EC 2.7.8.8
   CDP-1,2-ditetradec-7-enoylglycerol + L-serine => CMP + H+ + phosphatidylserine (ditetradec-7-enoyl, n-C14:1)  (cytosol)
   Genes: WP_006478254.1 or BCPG_RS13270
   MetaNetX MNXR69814

48. Phosphatidylserine decarboxylase (n-C14:1), EC 4.1.1.65
   H+ + phosphatidylserine (ditetradec-7-enoyl, n-C14:1) => CO2 + phosphatidylethanolamine (ditetradec-7-enoyl, n-C14:1)  (cytosol)
   Genes: BCPG_RS13265
   MetaNetX MNXR94266

49. Lysophospholipase L1 (2-acylglycerophosphotidate, n-C14:1), EC 3.1.1.5
   1-tetradec-7-enoyl-sn-glycerol 3-phosphate + H2O => Glycerol 3-phosphate + H+ + tetradecenoate (n-C14:1)  (cytosol)
   Genes: BCPG_RS03830
   MetaNetX MNXR69333

50. glycerol-3-phosphate acyltransferase (C16:0), EC 2.3.1.15
   Glycerol 3-phosphate + Palmitoyl-ACP (n-C16:0ACP) => 1-hexadecanoyl-sn-glycerol 3-phosphate + acyl carrier protein  (cytosol)
   Genes: WP_006478012.1 or (BCPG_RS11785 and BCPG_RS03520)
   MetaNetX MNXR69067

51. palmitoyl-1-acylglycerol-3-phosphate O-acyltransferase, EC 2.3.1.51
   1-hexadecanoyl-sn-glycerol 3-phosphate + Palmitoyl-CoA (n-C16:0CoA) => CoA + 1,2-dihexadecanoyl-sn-glycerol 3-phosphate  (cytosol)
   Genes: WP_006477865.1 or BCPG_RS04815 or BCPG_RS02195
   MetaNetX MNXR94332

52. CDP-diacylglycerol synthetase (n-C16:0), EC 2.7.7.41
   CTP + H+ + 1,2-dihexadecanoyl-sn-glycerol 3-phosphate => CDP-1,2-dihexadecanoylglycerol + Diphosphate  (cytosol)
   Genes: BCPG_RS02200 or WP_006478495.1 or BCPG_RS14550 or WP_006476267.1
   MetaNetX MNXR82153

53. Phosphatidylglycerol synthase (n-C16:0), EC 2.7.8.5
   CDP-1,2-dihexadecanoylglycerol + Glycerol 3-phosphate => CMP + H+ + Phosphatidylglycerophosphate (dihexadecanoyl, n-C16:0)  (cytosol)
   Genes: WP_011544951.1 or BCPG_RS03400 or BCPG_RS02185
   MetaNetX MNXR69695

54. phosphatidylglycerol phosphate phosphatase (n-C16:0), EC 3.1.3.27
   H2O + Phosphatidylglycerophosphate (dihexadecanoyl, n-C16:0) => Phosphatidylglycerol (dihexadecanoyl, n-C16:0) + phosphate  (cytosol)
   Genes: BCPG_RS05960 or WP_006476949.1
   MetaNetX MNXR69683

55. Phosphatidylserine syntase (n-C16:0), EC 2.7.8.8
   CDP-1,2-dihexadecanoylglycerol + L-serine => CMP + H+ + phosphatidylserine (dihexadecanoyl, n-C16:0)  (cytosol)
   Genes: WP_006478254.1 or BCPG_RS13270
   MetaNetX MNXR69815

56. Phosphatidylserine decarboxylase (n-C16:0), EC 4.1.1.65
   H+ + phosphatidylserine (dihexadecanoyl, n-C16:0) => CO2 + phosphatidylethanolamine (dihexadecanoyl, n-C16:0)  (cytosol)
   Genes: BCPG_RS13265
   MetaNetX MNXR69804

57. 1-hexadecanoyl-sn-glycerol 3-phosphate O-acyltransferase (n-C16:0), EC 2.3.1.51
   1-hexadecanoyl-sn-glycerol 3-phosphate + Palmitoyl-ACP (n-C16:0ACP) => acyl carrier protein + 1,2-dihexadecanoyl-sn-glycerol 3-phosphate  (cytosol)
   Genes: BCPG_RS02195 or WP_006477865.1 or BCPG_RS04815
   MetaNetX MNXR81583

58. Lysophospholipase L1 (2-acylglycerophosphotidate, n-C16:0), EC 3.1.1.5
   1-hexadecanoyl-sn-glycerol 3-phosphate + H2O => Glycerol 3-phosphate + H+ + Hexadecanoate (n-C16:0)  (cytosol)
   Genes: BCPG_RS03830
   MetaNetX MNXR69334

59. glycerol-3-phosphate acyltransferase (C16:1), EC 2.3.1.15
   Glycerol 3-phosphate + cis-hexadec-9-enoyl-[acyl-carrier protein] (n-C16:1) => 1-hexadec-9-enoyl-sn-glycerol 3-phosphate + acyl carrier protein  (cytosol)
   Genes: WP_006478012.1 or (BCPG_RS11785 and BCPG_RS03520)
   MetaNetX MNXR82925

60. 1-hexadec-7-enoyl-sn-glycerol 3-phosphate O-acyltransferase (n-C16:1), EC 2.3.1.51
   1-hexadec-9-enoyl-sn-glycerol 3-phosphate + cis-hexadec-9-enoyl-[acyl-carrier protein] (n-C16:1) => acyl carrier protein + 1,2-dihexadec-9-enoyl-sn-glycerol 3-phosphate  (cytosol)
   Genes: BCPG_RS02195 or WP_006477865.1 or BCPG_RS04815
   MetaNetX MNXR81585

61. CDP-diacylglycerol synthetase (n-C16:1), EC 2.7.7.41
   CTP + H+ + 1,2-dihexadec-9-enoyl-sn-glycerol 3-phosphate => CDP-1,2-dihexadec-9-enoylglycerol + Diphosphate  (cytosol)
   Genes: BCPG_RS02200 or WP_006476267.1 or WP_006478495.1 or BCPG_RS14550
   MetaNetX MNXR68652

62. Phosphatidylglycerol synthase (n-C16:1), EC 2.7.8.5
   CDP-1,2-dihexadec-9-enoylglycerol + Glycerol 3-phosphate => CMP + H+ + Phosphatidylglycerophosphate (dihexadec-9-enoyl, n-C16:1)  (cytosol)
   Genes: WP_011544951.1 or BCPG_RS03400 or BCPG_RS02185
   MetaNetX MNXR69697

63. phosphatidylglycerol phosphate phosphatase (n-C16:1), EC 3.1.3.27
   H2O + Phosphatidylglycerophosphate (dihexadec-9-enoyl, n-C16:1) => Phosphatidylglycerol (dihexadec-9-enoyl, n-C16:1) + phosphate  (cytosol)
   Genes: WP_006476949.1 or BCPG_RS05960
   MetaNetX MNXR69685

64. Phosphatidylserine syntase (n-C16:1), EC 2.7.8.8
   CDP-1,2-dihexadec-9-enoylglycerol + L-serine => CMP + H+ + phosphatidylserine (dihexadec-9-enoyl, n-C16:1)  (cytosol)
   Genes: BCPG_RS13270 or WP_006478254.1
   MetaNetX MNXR69816

65. Phosphatidylserine decarboxylase (n-C16:1), EC 4.1.1.65
   H+ + phosphatidylserine (dihexadec-9-enoyl, n-C16:1) => CO2 + phosphatidylethanolamine (dihexadec-9enoyl, n-C16:1)  (cytosol)
   Genes: BCPG_RS13265
   MetaNetX MNXR84036

66. Lysophospholipase L1 (2-acylglycerophosphotidate, n-C16:1), EC 3.1.1.5
   1-hexadec-9-enoyl-sn-glycerol 3-phosphate + H2O => Glycerol 3-phosphate + H+ + Hexadecenoate (n-C16:1)  (cytosol)
   Genes: BCPG_RS03830
   MetaNetX MNXR80380

67. glycerol-3-phosphate acyltransferase (C18:0), EC 2.3.1.15
   Glycerol 3-phosphate + Octadecanoyl-ACP (n-C18:0ACP) => 1-octadecanoyl-sn-glycerol 3-phosphate + acyl carrier protein  (cytosol)
   Genes: WP_006478012.1 or (BCPG_RS11785 and BCPG_RS03520)
   MetaNetX MNXR82926

68. stearoyl-1-acylglycerol-3-phosphate O-acyltransferase, EC 2.3.1.51
   1-octadecanoyl-sn-glycerol 3-phosphate + Stearoyl-CoA (n-C18:0CoA) => CoA + 1,2-dioctadecanoyl-sn-glycerol 3-phosphate  (cytosol)
   Genes: BCPG_RS04815 or WP_006477865.1 or BCPG_RS02195
   MetaNetX MNXR94334

69. CDP-diacylglycerol synthetase (n-C18:0), EC 2.7.7.41
   CTP + H+ + 1,2-dioctadecanoyl-sn-glycerol 3-phosphate => CDP-1,2-dioctadecanoylglycerol + Diphosphate  (cytosol)
   Genes: BCPG_RS14550 or WP_006478495.1 or WP_006476267.1 or BCPG_RS02200
   MetaNetX MNXR82154

70. Phosphatidylglycerol synthase (n-C18:0), EC 2.7.8.5
   CDP-1,2-dioctadecanoylglycerol + Glycerol 3-phosphate => CMP + H+ + Phosphatidylglycerophosphate (dioctadecanoyl, n-C18:0)  (cytosol)
   Genes: WP_011544951.1 or BCPG_RS02185 or BCPG_RS03400
   MetaNetX MNXR69698

71. phosphatidylglycerol phosphate phosphatase (n-C18:0), EC 3.1.3.27
   H2O + Phosphatidylglycerophosphate (dioctadecanoyl, n-C18:0) => Phosphatidylglycerol (dioctadecanoyl, n-C18:0) + phosphate  (cytosol)
   Genes: WP_006476949.1 or BCPG_RS05960
   MetaNetX MNXR69686

72. Phosphatidylserine syntase (n-C18:0), EC 2.7.8.8
   CDP-1,2-dioctadecanoylglycerol + L-serine => CMP + H+ + phosphatidylserine (dioctadecanoyl, n-C18:0)  (cytosol)
   Genes: WP_006478254.1 or BCPG_RS13270
   MetaNetX MNXR69817

73. Phosphatidylserine decarboxylase (n-C18:0), EC 4.1.1.65
   H+ + phosphatidylserine (dioctadecanoyl, n-C18:0) => CO2 + phosphatidylethanolamine (dioctadecanoyl, n-C18:0)  (cytosol)
   Genes: BCPG_RS13265
   MetaNetX MNXR69806

74. 1-octadecanoyl-sn-glycerol 3-phosphate O-acyltransferase (n-C18:0), EC 2.3.1.51
   1-octadecanoyl-sn-glycerol 3-phosphate + Octadecanoyl-ACP (n-C18:0ACP) => acyl carrier protein + 1,2-dioctadecanoyl-sn-glycerol 3-phosphate  (cytosol)
   Genes: BCPG_RS02195 or WP_006477865.1 or BCPG_RS04815
   MetaNetX MNXR81586

75. Lysophospholipase L1 (2-acylglycerophosphotidate, n-C18:0), EC 3.1.1.5
   1-octadecanoyl-sn-glycerol 3-phosphate + H2O => Glycerol 3-phosphate + H+ + octadecanoate (n-C18:0)  (cytosol)
   Genes: BCPG_RS03830
   MetaNetX MNXR69336

76. glycerol-3-phosphate acyltransferase (C18:1), EC 2.3.1.15
   Glycerol 3-phosphate + cis-octadec-11-enoyl-[acyl-carrier protein] (n-C18:1) => 1-octadec-11-enoyl-sn-glycerol 3-phosphate + acyl carrier protein  (cytosol)
   Genes: WP_006478012.1 or (BCPG_RS11785 and BCPG_RS03520)
   MetaNetX MNXR82928

77. 1-octadec-7-enoyl-sn-glycerol 3-phosphate O-acyltransferase (n-C18:1), EC 2.3.1.51
   1-octadec-11-enoyl-sn-glycerol 3-phosphate + cis-octadec-11-enoyl-[acyl-carrier protein] (n-C18:1) => acyl carrier protein + 1,2-dioctadec-11-enoyl-sn-glycerol 3-phosphate  (cytosol)
   Genes: BCPG_RS04815 or WP_006477865.1 or BCPG_RS02195
   MetaNetX MNXR81588

78. CDP-diacylglycerol synthetase (n-C18:1), EC 2.7.7.41
   CTP + H+ + 1,2-dioctadec-11-enoyl-sn-glycerol 3-phosphate => CDP-1,2-dioctadec-11-enoylglycerol + Diphosphate  (cytosol)
   Genes: WP_006478495.1 or BCPG_RS14550 or WP_006476267.1 or BCPG_RS02200
   MetaNetX MNXR68654

79. Phosphatidylglycerol synthase (n-C18:1), EC 2.7.8.5
   CDP-1,2-dioctadec-11-enoylglycerol + Glycerol 3-phosphate => CMP + H+ + Phosphatidylglycerophosphate (dioctadec-11-enoyl, n-C18:1)  (cytosol)
   Genes: WP_011544951.1 or BCPG_RS03400 or BCPG_RS02185
   MetaNetX MNXR69699

80. phosphatidylglycerol phosphate phosphatase (n-C18:1), EC 3.1.3.27
   H2O + Phosphatidylglycerophosphate (dioctadec-11-enoyl, n-C18:1) => Phosphatidylglycerol (dioctadec-11-enoyl, n-C18:1) + phosphate  (cytosol)
   Genes: WP_006476949.1 or BCPG_RS05960
   MetaNetX MNXR69687

81. Phosphatidylserine syntase (n-C18:1), EC 2.7.8.8
   CDP-1,2-dioctadec-11-enoylglycerol + L-serine => CMP + H+ + phosphatidylserine (dioctadec-11-enoyl, n-C18:1)  (cytosol)
   Genes: BCPG_RS13270 or WP_006478254.1
   MetaNetX MNXR69818

82. Phosphatidylserine decarboxylase (n-C18:1), EC 4.1.1.65
   H+ + phosphatidylserine (dioctadec-11-enoyl, n-C18:1) => CO2 + phosphatidylethanolamine (dioctadec-11-enoyl, n-C18:1)  (cytosol)
   Genes: BCPG_RS13265
   MetaNetX MNXR69807

83. Lysophospholipase L1 (2-acylglycerophosphotidate, n-C18:1), EC 3.1.1.5
   1-octadec-11-enoyl-sn-glycerol 3-phosphate + H2O => Glycerol 3-phosphate + H+ + octadecenoate (n-C18:1)  (cytosol)
   Genes: BCPG_RS03830
   MetaNetX MNXR69337

84. anteisopentadecanoyl-glycerol-3-phosphate O-acyltransferase, EC 2.3.1.15
   fa4coa,Anteiso-C15:0 CoA Anteisopentadecanoyl-CoA + Glycerol 3-phosphate + H+ => 1-anteisopentadecanoyl-sn-glycerol 3-phosphate (12-methyl-tetradecanoyl, anteiso-C15) + CoA  (cytosol)
   Genes: WP_006478012.1 or (BCPG_RS11785 and BCPG_RS03520)
   MetaNetX MNXR28666

85. anteisopentadecanoyl-1-acylglycerol-3-phosphate O-acyltransferase, EC 2.3.1.51
   1-anteisopentadecanoyl-sn-glycerol 3-phosphate (12-methyl-tetradecanoyl, anteiso-C15) + fa4coa,Anteiso-C15:0 CoA Anteisopentadecanoyl-CoA => CoA + H+ + 1,2-dianteisopentadecanoyl-sn-glycerol 3-phosphate (12-methyl-tetradecanoyl, anteiso-C15)  (cytosol)
   Genes: BCPG_RS04815 or WP_006477865.1 or BCPG_RS02195
   MetaNetX MNXR28675

86. anteisopentadecanoyl-phosphatidate cytidylyltransferase, EC 2.7.7.41
   CTP + H+ + 1,2-dianteisopentadecanoyl-sn-glycerol 3-phosphate (12-methyl-tetradecanoyl, anteiso-C15) => CDP-1,2-dianteisopentadecanoylglycerol (12-methyl-tetradecanoyl, anteiso-C15) + Diphosphate  (cytosol)
   Genes: BCPG_RS14550 or WP_006478495.1 or WP_006476267.1 or BCPG_RS02200
   MetaNetX MNXR80505

87. anteisopentadecanoyl-CDPdiacylglycerolsn-glycerol-3-phosphate 3-phosphatidyltransferase, EC 2.7.8.5
   CDP-1,2-dianteisopentadecanoylglycerol (12-methyl-tetradecanoyl, anteiso-C15) + Glycerol 3-phosphate => CMP + H+ + Phosphatidylglycerophosphate (12-methyl-tetradecanoyl, anteiso-C15)  (cytosol)
   Genes: WP_011544951.1 or BCPG_RS02185 or BCPG_RS03400
   MetaNetX MNXR28720

88. anteisopentadecanoyl-Phosphatidylglycerophosphate phosphohydrolase, EC 3.1.3.27
   H2O + Phosphatidylglycerophosphate (12-methyl-tetradecanoyl, anteiso-C15) => Phosphatidylglycerol (12-methyl-tetradecanoyl, anteiso-C15) + phosphate  (cytosol)
   Genes: BCPG_RS05960 or WP_006476949.1
   MetaNetX MNXR28726

89. anteisopentadecanoyl-CDPdiacylglycerol-serine O-phosphatidyltransferase, EC 2.7.8.8
   CDP-1,2-dianteisopentadecanoylglycerol (12-methyl-tetradecanoyl, anteiso-C15) + L-serine => CMP + H+ + Phosphatidylserine (12-methyl-tetradecanoyl, anteiso-C15)  (cytosol)
   Genes: BCPG_RS13270 or WP_006478254.1
   MetaNetX MNXR28687

90. anteisopentadecanoyl-phosphatidylserine decarboxylase, EC 4.1.1.65
   H+ + Phosphatidylserine (12-methyl-tetradecanoyl, anteiso-C15) => CO2 + Phosphatidylethanolamine (12-methyl-tetradecanoyl, anteiso-C15)  (cytosol)
   Genes: BCPG_RS13265
   MetaNetX MNXR28693

91. anteisoheptadecanoyl-glycerol-3-phosphate O-acyltransferase, EC 2.3.1.15
   fa12coa,Anteiso-C17:0 CoA Anteisoheptadecanoyl-CoA + Glycerol 3-phosphate => 1-anteisoheptadecanoyl-sn-glycerol 3-phosphate (14-methyl-hexadecanoyl, anteiso-C17) + CoA  (cytosol)
   Genes: WP_006478012.1 or (BCPG_RS11785 and BCPG_RS03520)
   MetaNetX MNXR28663

92. anteisoheptadecanoyl-1-acylglycerol-3-phosphate O-acyltransferase, EC 2.3.1.51
   1-anteisoheptadecanoyl-sn-glycerol 3-phosphate (14-methyl-hexadecanoyl, anteiso-C17) + fa12coa,Anteiso-C17:0 CoA Anteisoheptadecanoyl-CoA => CoA + 1,2-dianteisoheptadecanoyl-sn-glycerol 3-phosphate (14-methyl-hexadecanoyl, anteiso-C17)  (cytosol)
   Genes: BCPG_RS02195 or WP_006477865.1 or BCPG_RS04815
   MetaNetX MNXR28671

93. anteisoheptadecanoyl-phosphatidate cytidylyltransferase, EC 2.7.7.41
   CTP + H+ + 1,2-dianteisoheptadecanoyl-sn-glycerol 3-phosphate (14-methyl-hexadecanoyl, anteiso-C17) => CDP-1,2-dianteisoheptadecanoylglycerol (14-methyl-hexadecanoyl, anteiso-C17) + Diphosphate  (cytosol)
   Genes: BCPG_RS02200 or BCPG_RS14550 or WP_006478495.1 or WP_006476267.1
   MetaNetX MNXR80502

94. anteisoheptadecanoyl-CDPdiacylglycerolsn-glycerol-3-phosphate 3-phosphatidyltransferase, EC 2.7.8.5
   CDP-1,2-dianteisoheptadecanoylglycerol (14-methyl-hexadecanoyl, anteiso-C17) + Glycerol 3-phosphate => CMP + H+ + Phosphatidylglycerophosphate (14-methyl-hexadecanoyl, anteiso-C17)  (cytosol)
   Genes: WP_011544951.1 or BCPG_RS03400 or BCPG_RS02185
   MetaNetX MNXR28717

95. anteisoheptadecanoyl-Phosphatidylglycerophosphate phosphohydrolase, EC 3.1.3.27
   H2O + Phosphatidylglycerophosphate (14-methyl-hexadecanoyl, anteiso-C17) => Phosphatidylglycerol (14-methyl-hexadecanoyl, anteiso-C17) + phosphate  (cytosol)
   Genes: WP_006476949.1 or BCPG_RS05960
   MetaNetX MNXR28723

96. anteisoheptadecanoyl-CDPdiacylglycerol-serine O-phosphatidyltransferase, EC 2.7.8.8
   CDP-1,2-dianteisoheptadecanoylglycerol (14-methyl-hexadecanoyl, anteiso-C17) + L-serine => CMP + H+ + Phosphatidylserine (14-methyl-hexadecanoyl, anteiso-C17)  (cytosol)
   Genes: BCPG_RS13270 or WP_006478254.1
   MetaNetX MNXR28684

97. anteisoheptadecanoyl-phosphatidylserine decarboxylase, EC 4.1.1.65
   H+ + Phosphatidylserine (14-methyl-hexadecanoyl, anteiso-C17) => CO2 + Phosphatidylethanolamine (14-methyl-hexadecanoyl, anteiso-C17)  (cytosol)
   Genes: BCPG_RS13265
   MetaNetX MNXR28690

Subsystem: Glycerophospholipid metabolism